Urea cycle in Parageobacillus toebii
Subsystem of Parageobacillus_toebii_MAG_02_testmultiplegenomes (TheMEMOLab/SalmonMicrobialGenomeAtlas_SMGA), a genome-scale metabolic model of Parageobacillus toebii. It holds 6 reactions and 12 genes.

- Acetyl-CoA + L-glutamate => N-acetyl-L-glutamate(2-) + CoA + H+ in the cytosol. N-acetylglutamate synthase (EC 2.3.1.1), encoded by Parageobacillus_toebii_MAG_02__testmultiplegenomes.RAST.CDS.2092 or (Parageobacillus_toebii_MAG_02__testmultiplegenomes.RAST.CDS.530 or Parageobacillus_toebii_MAG_02__testmultiplegenomes.RAST.CDS.1784 or Parageobacillus_toebii_MAG_02__testmultiplegenomes.RAST.CDS.2974 or Parageobacillus_toebii_MAG_02__testmultiplegenomes.RAST.CDS.1845 or Parageobacillus_toebii_MAG_02__testmultiplegenomes.RAST.CDS.3202).
- 2-acetamido-5-oxopentanoate + NADP+ + phosphate <=> N-acetyl-L-gamma-glutamyl phosphate(3-) + H+ + NADPH in the cytosol. N-acetyl-g-glutamyl-phosphate reductase (EC 1.2.1.38), encoded by Parageobacillus_toebii_MAG_02__testmultiplegenomes.RAST.CDS.2091.
- L-arginine + H2O => Ornithine + Urea in the cytosol. Arginase (EC 3.5.3.1), encoded by Parageobacillus_toebii_MAG_02__testmultiplegenomes.RAST.CDS.1322.
- Carbamoyl phosphate + Ornithine <=> L-citrulline + H+ + phosphate in the cytosol. ornithine carbamoyltransferase (EC 2.1.3.3), encoded by Parageobacillus_toebii_MAG_02__testmultiplegenomes.RAST.CDS.2097.
- L-Glutamate 5-semialdehyde => 1-Pyrroline-5-carboxylate + H2O + H+ in the cytosol. L-Glutamate 5-Semialdehyde Dehydratase (Spontaneous), no gene assigned.
- S-Adenosylmethioninamine + Putrescine => 5-Methylthioadenosine + H+ + Spermidine in the cytosol. Spermidine Synthase (EC 2.5.1.16), encoded by Parageobacillus_toebii_MAG_02__testmultiplegenomes.RAST.CDS.11 or Parageobacillus_toebii_MAG_02__testmultiplegenomes.RAST.CDS.2784 or Parageobacillus_toebii_MAG_02__testmultiplegenomes.RAST.CDS.1431.